galactolipid synthesis, prokaryotic pathway in Arabidopsis thaliana
Subsystem of Model Exported from COBRA Toolbox (emilpaulitz/PCM), a genome-scale metabolic model of Arabidopsis thaliana. It holds 26 reactions and 4 genes.

- UDP-alpha-D-galactose [chloroplast] + [GL0201] DG(16:0/16:0) [chloroplastMembrane] => Uridine diphosphate [chloroplast] + H+, proton [chloroplast] + [GL0501] MGDG(16:0/16:0) [chloroplastMembrane]. monogalactosyldiacylglycerol synthase (EC 2.4.1.46), no gene assigned. PMID 11553816.
- O2, oxygen [chloroplast] + 2 H+, proton [chloroplast] + 2 Reduced ferredoxin [chloroplast] + [GL0501] MGDG(16:0/16:0) [chloroplastMembrane] => 2 H2O, water [chloroplast] + 2 Oxidized ferredoxin [chloroplast] + [GL0501] MGDG(16:0/16:1(7Z)) [chloroplastMembrane]. palmitoyl-(glycerolipid) 7-desaturase (EC 1.14.19.42), encoded by HYC85_028492. PMID 15579662.
- O2, oxygen [chloroplast] + 2 H+, proton [chloroplast] + 2 Reduced ferredoxin [chloroplast] + [GL0501] MGDG(16:0/16:1(7Z)) [chloroplastMembrane] => 2 H2O, water [chloroplast] + 2 Oxidized ferredoxin [chloroplast] + [GL0501] MGDG(16:1(7Z)/16:1(7Z)) [chloroplastMembrane]. palmitoyl-(glycerolipid) 7-desaturase (EC 1.14.19.42), encoded by HYC85_028492. PMID 15579662.
- O2, oxygen [chloroplast] + 2 H+, proton [chloroplast] + 2 Reduced ferredoxin [chloroplast] + [GL0501] MGDG(16:1(7Z)/16:1(7Z)) [chloroplastMembrane] => 2 H2O, water [chloroplast] + 2 Oxidized ferredoxin [chloroplast] + [GL0501] MGDG(16:1(7Z)/16:2(7Z,10Z)) [chloroplastMembrane]. omega-6 fatty acid desaturase, chloroplastic (EC 1.14.19.23), encoded by HYC85_017161.
- O2, oxygen [chloroplast] + 2 H+, proton [chloroplast] + 2 Reduced ferredoxin [chloroplast] + [GL0501] MGDG(16:1(7Z)/16:2(7Z,10Z)) [chloroplastMembrane] => 2 H2O, water [chloroplast] + 2 Oxidized ferredoxin [chloroplast] + [GL0501] MGDG(16:2(7Z,10Z)/16:2(7Z,10Z)) [chloroplastMembrane]. omega-6 fatty acid desaturase, chloroplastic (EC 1.14.19.23), encoded by HYC85_017161.
- O2, oxygen [chloroplast] + 2 H+, proton [chloroplast] + 2 Reduced ferredoxin [chloroplast] + [GL0501] MGDG(16:2(7Z,10Z)/16:2(7Z,10Z)) [chloroplastMembrane] => 2 H2O, water [chloroplast] + 2 Oxidized ferredoxin [chloroplast] + [GL0501] MGDG(16:2(7Z,10Z)/16:3(7Z,10Z,13Z)) [chloroplastMembrane]. sn-2 acyl-lipid omega-3 desaturase, chloroplastic (EC 1.14.19.35), encoded by HYC85_022139 or lcl_JACBKZ010000001.1_prot_KAF5959674.1_758. PMID 15545277.
- UDP-alpha-D-galactose [chloroplast] + [GL0501] MGDG(16:1(7Z)/16:2(7Z,10Z)) [chloroplastMembrane] => Uridine diphosphate [chloroplast] + H+, proton [chloroplast] + [GL0501] DGDG(16:1(7Z)_16:2(7Z,10Z)) [chloroplastMembrane]. digalactosyldiacylglycerol synthase (EC 2.4.1.241), no gene assigned.
- O2, oxygen [chloroplast] + 2 H+, proton [chloroplast] + 2 Reduced ferredoxin [chloroplast] + [GL0501] MGDG(18:1(9Z)/16:0), prokaryotic [chloroplastMembrane] => 2 H2O, water [chloroplast] + 2 Oxidized ferredoxin [chloroplast] + [GL0501] MGDG(18:1(9Z)/16:1(7Z)), prokaryotic [chloroplastMembrane]. palmitoyl-(glycerolipid) 7-desaturase (EC 1.14.19.42), encoded by HYC85_028492. PMID 15579662.
- O2, oxygen [chloroplast] + 2 H+, proton [chloroplast] + 2 Reduced ferredoxin [chloroplast] + [GL0501] MGDG(18:1(9Z)/16:1(7Z)), prokaryotic [chloroplastMembrane] => 2 H2O, water [chloroplast] + 2 Oxidized ferredoxin [chloroplast] + [GL0501] MGDG(18:2(9Z,12Z)/16:1(7Z)), prokaryotic [chloroplastMembrane]. omega-6 fatty acid desaturase, chloroplastic (EC 1.14.19.23), encoded by HYC85_017161.
- O2, oxygen [chloroplast] + 2 H+, proton [chloroplast] + 2 Reduced ferredoxin [chloroplast] + [GL0501] MGDG(18:2(9Z,12Z)/16:1(7Z)), prokaryotic [chloroplastMembrane] => 2 H2O, water [chloroplast] + 2 Oxidized ferredoxin [chloroplast] + [GL0501] MGDG(18:2(9Z,12Z)/16:2(7Z,10Z)), prokaryotic [chloroplastMembrane]. omega-6 fatty acid desaturase, chloroplastic (EC 1.14.19.23), encoded by HYC85_017161.
- O2, oxygen [chloroplast] + 2 H+, proton [chloroplast] + 2 Reduced ferredoxin [chloroplast] + [GL0501] MGDG(18:2(9Z,12Z)/16:2(7Z,10Z)), prokaryotic [chloroplastMembrane] => 2 H2O, water [chloroplast] + 2 Oxidized ferredoxin [chloroplast] + [GL0501] MGDG(18:2(9Z,12Z)/16:3(7Z,10Z,13Z)), prokaryotic [chloroplastMembrane]. sn-2 acyl-lipid omega-3 desaturase, chloroplastic (EC 1.14.19.35), encoded by HYC85_022139 or lcl_JACBKZ010000001.1_prot_KAF5959674.1_758. PMID 15545277.
- O2, oxygen [chloroplast] + 2 H+, proton [chloroplast] + 2 Reduced ferredoxin [chloroplast] + [GL0501] MGDG(18:2(9Z,12Z)/16:3(7Z,10Z,13Z)), prokaryotic [chloroplastMembrane] => 2 H2O, water [chloroplast] + 2 Oxidized ferredoxin [chloroplast] + [GL0501] MGDG(18:3(9Z,12Z,15Z)/16:3(7Z,10Z,13Z)), prokaryotic [chloroplastMembrane]. sn-2 acyl-lipid omega-3 desaturase, chloroplastic (EC 1.14.19.35), encoded by HYC85_022139 or lcl_JACBKZ010000001.1_prot_KAF5959674.1_758. PMID 15545277.
- O2, oxygen [chloroplast] + 2 H+, proton [chloroplast] + 2 Reduced ferredoxin [chloroplast] + [GL0501] MGDG(18:2(9Z,12Z)/16:2(7Z,10Z)), prokaryotic [chloroplastMembrane] => 2 H2O, water [chloroplast] + 2 Oxidized ferredoxin [chloroplast] + [GL0501] MGDG(18:3(9Z,12Z,15Z)/16:2(7Z,10Z)), prokaryotic [chloroplastMembrane]. sn-2 acyl-lipid omega-3 desaturase, chloroplastic (EC 1.14.19.35), encoded by HYC85_022139 or lcl_JACBKZ010000001.1_prot_KAF5959674.1_758. PMID 15545277.
- O2, oxygen [chloroplast] + 2 H+, proton [chloroplast] + 2 Reduced ferredoxin [chloroplast] + [GL0501] MGDG(18:3(9Z,12Z,15Z)/16:2(7Z,10Z)), prokaryotic [chloroplastMembrane] => 2 H2O, water [chloroplast] + 2 Oxidized ferredoxin [chloroplast] + [GL0501] MGDG(18:3(9Z,12Z,15Z)/16:3(7Z,10Z,13Z)), prokaryotic [chloroplastMembrane]. sn-2 acyl-lipid omega-3 desaturase, chloroplastic (EC 1.14.19.35), encoded by HYC85_022139 or lcl_JACBKZ010000001.1_prot_KAF5959674.1_758. PMID 15545277.
- O2, oxygen [chloroplast] + 2 H+, proton [chloroplast] + 2 Reduced ferredoxin [chloroplast] + [GL0501] MGDG(18:1(9Z)/16:1(7Z)), prokaryotic [chloroplastMembrane] => 2 H2O, water [chloroplast] + 2 Oxidized ferredoxin [chloroplast] + [GL0501] MGDG(18:1(9Z)/16:2(7Z,10Z)), prokaryotic [chloroplastMembrane]. omega-6 fatty acid desaturase, chloroplastic (EC 1.14.19.23), encoded by HYC85_017161.
- O2, oxygen [chloroplast] + 2 H+, proton [chloroplast] + 2 Reduced ferredoxin [chloroplast] + [GL0501] MGDG(18:1(9Z)/16:2(7Z,10Z)), prokaryotic [chloroplastMembrane] => 2 H2O, water [chloroplast] + 2 Oxidized ferredoxin [chloroplast] + [GL0501] MGDG(18:2(9Z,12Z)/16:2(7Z,10Z)), prokaryotic [chloroplastMembrane]. omega-6 fatty acid desaturase, chloroplastic (EC 1.14.19.23), encoded by HYC85_017161.
- O2, oxygen [chloroplast] + 2 H+, proton [chloroplast] + 2 Reduced ferredoxin [chloroplast] + [GL0501] MGDG(16:0/16:1(7Z)) [chloroplastMembrane] => 2 H2O, water [chloroplast] + 2 Oxidized ferredoxin [chloroplast] + [GL0501] MGDG(16:0/16:2(7Z,10Z)) [chloroplastMembrane]. omega-6 fatty acid desaturase, chloroplastic (EC 1.14.19.23), encoded by HYC85_017161.
- O2, oxygen [chloroplast] + 2 H+, proton [chloroplast] + 2 Reduced ferredoxin [chloroplast] + [GL0501] MGDG(16:0/16:2(7Z,10Z)) [chloroplastMembrane] => 2 H2O, water [chloroplast] + 2 Oxidized ferredoxin [chloroplast] + [GL0501] MGDG(16:0/16:3(7Z,10Z,13Z)) [chloroplastMembrane]. sn-2 acyl-lipid omega-3 desaturase, chloroplastic (EC 1.14.19.35), encoded by HYC85_022139 or lcl_JACBKZ010000001.1_prot_KAF5959674.1_758. PMID 15545277.
- O2, oxygen [chloroplast] + 2 H+, proton [chloroplast] + 2 Reduced ferredoxin [chloroplast] + [GL0501] DGDG(18:1(9Z)/16:0), prokaryotic [chloroplastMembrane] => 2 H2O, water [chloroplast] + 2 Oxidized ferredoxin [chloroplast] + [GL0501] DGDG(18:2(9Z,12Z)/16:0), prokaryotic [chloroplastMembrane]. omega-6 fatty acid desaturase, chloroplastic (EC 1.14.19.23), encoded by HYC85_017161.
- O2, oxygen [chloroplast] + 2 H+, proton [chloroplast] + 2 Reduced ferredoxin [chloroplast] + [GL0501] DGDG(18:2(9Z,12Z)/16:0), prokaryotic [chloroplastMembrane] => 2 H2O, water [chloroplast] + 2 Oxidized ferredoxin [chloroplast] + [GL0501] DGDG(18:3(9Z,12Z,15Z)/16:0), prokaryotic [chloroplastMembrane]. sn-2 acyl-lipid omega-3 desaturase, chloroplastic (EC 1.14.19.35), encoded by HYC85_022139 or lcl_JACBKZ010000001.1_prot_KAF5959674.1_758. PMID 15545277.
- O2, oxygen [chloroplast] + 2 H+, proton [chloroplast] + 2 Reduced ferredoxin [chloroplast] + [GL0501] DGDG(18:1(9Z)/16:2(7Z,10Z)), prokaryotic [chloroplastMembrane] => 2 H2O, water [chloroplast] + 2 Oxidized ferredoxin [chloroplast] + [GL0501] DGDG(18:2(9Z,12Z)/16:2(7Z,10Z)), prokaryotic [chloroplastMembrane]. omega-6 fatty acid desaturase, chloroplastic (EC 1.14.19.23), encoded by HYC85_017161.
- O2, oxygen [chloroplast] + 2 H+, proton [chloroplast] + 2 Reduced ferredoxin [chloroplast] + [GL0501] DGDG(18:2(9Z,12Z)/16:2(7Z,10Z)), prokaryotic [chloroplastMembrane] => 2 H2O, water [chloroplast] + 2 Oxidized ferredoxin [chloroplast] + [GL0501] DGDG(18:3(9Z,12Z,15Z)/16:2(7Z,10Z)), prokaryotic [chloroplastMembrane]. sn-2 acyl-lipid omega-3 desaturase, chloroplastic (EC 1.14.19.35), encoded by HYC85_022139 or lcl_JACBKZ010000001.1_prot_KAF5959674.1_758. PMID 15545277.
- O2, oxygen [chloroplast] + 2 H+, proton [chloroplast] + 2 Reduced ferredoxin [chloroplast] + [GL0501] DGDG(16:1(7Z)/16:1(7Z)) [chloroplastMembrane] => 2 H2O, water [chloroplast] + 2 Oxidized ferredoxin [chloroplast] + [GL0501] DGDG(16:1(7Z)_16:2(7Z,10Z)) [chloroplastMembrane]. omega-6 fatty acid desaturase, chloroplastic (EC 1.14.19.23), encoded by HYC85_017161.
- O2, oxygen [chloroplast] + 2 H+, proton [chloroplast] + 2 Reduced ferredoxin [chloroplast] + [GL0501] DGDG(16:1(7Z)_16:2(7Z,10Z)) [chloroplastMembrane] => 2 H2O, water [chloroplast] + 2 Oxidized ferredoxin [chloroplast] + [GL0501] DGDG(16:2(7Z,10Z)/16:2(7Z,10Z)) [chloroplastMembrane]. omega-6 fatty acid desaturase, chloroplastic (EC 1.14.19.23), encoded by HYC85_017161.
- O2, oxygen [chloroplast] + 2 H+, proton [chloroplast] + 2 Reduced ferredoxin [chloroplast] + [GL0501] DGDG(16:2(7Z,10Z)/16:2(7Z,10Z)) [chloroplastMembrane] => 2 H2O, water [chloroplast] + 2 Oxidized ferredoxin [chloroplast] + [GL0501] DGDG(16:2(7Z,10Z)/16:3(7Z,10Z,13Z)) [chloroplastMembrane]. sn-2 acyl-lipid omega-3 desaturase, chloroplastic (EC 1.14.19.35), encoded by HYC85_022139 or lcl_JACBKZ010000001.1_prot_KAF5959674.1_758. PMID 15545277.
- O2, oxygen [chloroplast] + 2 H+, proton [chloroplast] + 2 Reduced ferredoxin [chloroplast] + [GL0501] DGDG(18:2(9Z,12Z)/16:3(7Z,10Z,13Z)), prokaryotic [chloroplastMembrane] => 2 H2O, water [chloroplast] + 2 Oxidized ferredoxin [chloroplast] + [GL0501] DGDG(18:3(9Z,12Z,15Z)/16:3(7Z,10Z,13Z)), prokaryotic [chloroplastMembrane]. sn-2 acyl-lipid omega-3 desaturase, chloroplastic (EC 1.14.19.35), encoded by HYC85_022139 or lcl_JACBKZ010000001.1_prot_KAF5959674.1_758. PMID 15545277.